AGORA2 Salmonella enterica subsp enterica serovar Newport str CVM 21559: Starch and sucrose metabolism
Organism: Salmonella enterica subsp enterica serovar Newport str CVM 21559
24 reactions and 27 genes.

reaction | equation | compartment | EC | gene rule | PMID
Amylomaltase (maltotriose) | Maltose + maltotriose -> D-glucose + Maltotetraose | cytosol | 2.4.1.25 | SEEN559_RS32715 | -
beta-glucosidase (methyl-alpha-D-glucoside) | H2O + alpha-Methyl-D-glucoside <-> D-glucose + methanol | cytosol | 3.2.1.21 | WP_000871555.1 or SEEN559_RS36340 | -
beta-glucosidase | H2O + beta-Methylglucoside <-> D-glucose + methanol | cytosol | 3.2.1.21 | SEEN559_RS36340 or WP_000871555.1 | -
Sucrose:sucrose 1F-beta-D-fructosyltransferase | 2 Sucrose <-> 1F-beta-D-Fructosylsucrose + D-glucose | cytosol | - | SEEN559_RS46025 or WP_000191404.1 | -
Amylomaltase (maltotetraose) | Maltose + Maltotetraose -> D-glucose + maltopentaose | cytosol | 2.4.1.25 | SEEN559_RS32715 | -
Amylomaltase (maltopentaose) | Maltose + maltopentaose -> D-glucose + Maltohexaose | cytosol | 2.4.1.25 | SEEN559_RS32715 | -
Amylomaltase (maltohexaose) | Maltose + Maltohexaose -> D-glucose + maltoheptaose | cytosol | 2.4.1.25 | SEEN559_RS32715 | -
Maltodextrin phosphorylase (maltoheptaose) | maltoheptaose + phosphate <-> D-Glucose 1-phosphate + Maltohexaose | cytosol | 2.4.1.1 | WP_000082258.1 or SEEN559_RS32720 | -
3 phospho D glyceroyl phosphate alpha D glucose 1 phosphate 6 phosphotransferase | 3-Phospho-D-glyceroyl phosphate + D-Glucose 1-phosphate <-> 3-Phospho-D-glycerate + Alpha-D-Glucose 1,6-bisphosphate | cytosol | - | SEEN559_RS24405 | -
Glucose-1-phosphate cytidylyltransferase (EC 2.7.7.33) | CTP + D-Glucose 1-phosphate + H+ <-> CDPglucose + Diphosphate | cytosol | 2.7.7.33 | SEEN559_RS29755 or WP_000648783.1 | -
Maltodextrin phosphorylase (maltopentaose) | maltopentaose + phosphate <-> D-Glucose 1-phosphate + Maltotetraose | cytosol | 2.4.1.1 | SEEN559_RS32720 or WP_000082258.1 | -
Maltodextrin phosphorylase (maltohexaose) | Maltohexaose + phosphate <-> D-Glucose 1-phosphate + maltopentaose | cytosol | 2.4.1.1 | WP_000082258.1 or SEEN559_RS32720 | -
1,4-beta-D-Glucan glucohydrolase | cellobiose + H2O -> 2 D-glucose | cytosol | 3.2.1.21 | SEEN559_RS36340 or WP_000871555.1 | -
beta-glucoside kinase, cellobiose kinase | ATP + cellobiose -> 6-Phospho-beta-D-glucosyl-(1,4)-D-glucose + ADP + H+ | cytosol | - | SEEN559_RS43430 or WP_001257342.1 | -
glycogen synthase (ADPGlc) | ADP alpha-D-glucoside(2-) -> ADP + Glycogen + H+ | cytosol | 2.4.1.21 | SEEN559_RS32810 | -
glycogen phosphorylase | Glycogen + phosphate -> D-Glucose 1-phosphate | cytosol | - | (SEEN559_RS32720 or WP_000082258.1) or (SEEN559_RS32805 or WP_000993424.1) | -
Alpha-Glucosidase | H2O + Maltose -> 2 D-glucose | cytosol | 3.2.1.20 | WP_000107282.1 or SEEN559_RS34885 | -
maltose-6-phosphate hydrolase | H2O + Maltose 6-phosphate -> D-Glucose 6-phosphate + D-glucose | cytosol | 3.2.1.122 | - | -
alpha,alpha-trehalose-phosphate synthase (UDP-forming) | D-Glucose 6-phosphate + UDPglucose -> H+ + alpha,alpha-Trehalose 6-phosphate + UDP | cytosol | 2.4.1.15 | SEEN559_RS27485 | -
trehalose-6-phosphate hydrolase | H2O + alpha,alpha-Trehalose 6-phosphate -> D-Glucose 6-phosphate + D-glucose | cytosol | 3.2.1.93 | SEEN559_RS37505 | -
trehalose-phosphatase | H2O + alpha,alpha-Trehalose 6-phosphate -> phosphate + Trehalose | cytosol | 3.1.3.12 | SEEN559_RS27480 | -
Alpha, Alpha-Trehalase | H2O + Trehalose -> 2 D-glucose | cytosol | 3.2.1.28 | (WP_000612827.1 or WP_000934257.1 or SEEN559_RS40525) or SEEN559_RS33135 | -
maltose O-acetyltransferase | Acetyl-CoA + Maltose <-> Acetyl-maltose + CoA | cytosol | 2.3.1.79 | WP_001278792.1 or SEEN559_RS34535 | -
UDPglucose Pyrophosphohydrolase | H2O + UDPglucose -> D-Glucose 1-phosphate + 2 H+ + UMP | cytosol | 3.6.1.45, 3.6.1.8, 3.6.1.9 | SEEN559_RS34425 | -